Transport [ce, erm] in Saccharomyces cerevisiae S288C
Subsystem of The Consensus Genome-Scale Metabolic Model of Yeast (hongzhonglu/digital_cell_course), a genome-scale metabolic model of Saccharomyces cerevisiae S288C. It holds 45 reactions and 1 gene.

reaction | equation | compartment | EC | gene rule | PMID
r_3869: 1-phosphatidyl-1D-myo-inositol (1-16:0, 2-16:1) transport, ER membrane-cell envelope | 1-phosphatidyl-1D-myo-inositol (1-16:0, 2-16:1) [endoplasmic reticulum membrane] <-> 1-phosphatidyl-1D-myo-inositol (1-16:0, 2-16:1) [cell envelope] | several | - | - | -
r_3870: 1-phosphatidyl-1D-myo-inositol (1-16:1, 2-16:1) transport, ER membrane-cell envelope | 1-phosphatidyl-1D-myo-inositol (1-16:1, 2-16:1) [endoplasmic reticulum membrane] <-> 1-phosphatidyl-1D-myo-inositol (1-16:1, 2-16:1) [cell envelope] | several | - | - | -
r_3871: 1-phosphatidyl-1D-myo-inositol (1-18:0, 2-16:1) transport, ER membrane-cell envelope | 1-phosphatidyl-1D-myo-inositol (1-18:0, 2-16:1) [endoplasmic reticulum membrane] <-> 1-phosphatidyl-1D-myo-inositol (1-18:0, 2-16:1) [cell envelope] | several | - | - | -
r_3872: 1-phosphatidyl-1D-myo-inositol (1-18:1, 2-16:1) transport, ER membrane-cell envelope | 1-phosphatidyl-1D-myo-inositol (1-18:1, 2-16:1) [endoplasmic reticulum membrane] <-> 1-phosphatidyl-1D-myo-inositol (1-18:1, 2-16:1) [cell envelope] | several | - | - | -
r_3873: 1-phosphatidyl-1D-myo-inositol (1-16:0, 2-18:1) transport, ER membrane-cell envelope | 1-phosphatidyl-1D-myo-inositol (1-16:0, 2-18:1) [endoplasmic reticulum membrane] <-> 1-phosphatidyl-1D-myo-inositol (1-16:0, 2-18:1) [cell envelope] | several | - | - | -
r_3874: 1-phosphatidyl-1D-myo-inositol (1-16:1, 2-18:1) transport, ER membrane-cell envelope | 1-phosphatidyl-1D-myo-inositol (1-16:1, 2-18:1) [endoplasmic reticulum membrane] <-> 1-phosphatidyl-1D-myo-inositol (1-16:1, 2-18:1) [cell envelope] | several | - | - | -
r_3875: 1-phosphatidyl-1D-myo-inositol (1-18:0, 2-18:1) transport, ER membrane-cell envelope | 1-phosphatidyl-1D-myo-inositol (1-18:0, 2-18:1) [endoplasmic reticulum membrane] <-> 1-phosphatidyl-1D-myo-inositol (1-18:0, 2-18:1) [cell envelope] | several | - | - | -
r_3876: 1-phosphatidyl-1D-myo-inositol (1-18:1, 2-18:1) transport, ER membrane-cell envelope | 1-phosphatidyl-1D-myo-inositol (1-18:1, 2-18:1) [endoplasmic reticulum membrane] <-> 1-phosphatidyl-1D-myo-inositol (1-18:1, 2-18:1) [cell envelope] | several | - | - | -
r_3877: phosphatidylcholine (1-16:0, 2-16:1) transport, ER membrane-cell envelope | phosphatidylcholine (1-16:0, 2-16:1) [endoplasmic reticulum membrane] <-> phosphatidylcholine (1-16:0, 2-16:1) [cell envelope] | several | - | - | -
r_3878: phosphatidylcholine (1-16:1, 2-16:1) transport, ER membrane-cell envelope | phosphatidylcholine (1-16:1, 2-16:1) [endoplasmic reticulum membrane] <-> phosphatidylcholine (1-16:1, 2-16:1) [cell envelope] | several | - | - | -
r_3879: phosphatidylcholine (1-18:0, 2-16:1) transport, ER membrane-cell envelope | phosphatidylcholine (1-18:0, 2-16:1) [endoplasmic reticulum membrane] <-> phosphatidylcholine (1-18:0, 2-16:1) [cell envelope] | several | - | - | -
r_3880: phosphatidylcholine (1-18:1, 2-16:1) transport, ER membrane-cell envelope | phosphatidylcholine (1-18:1, 2-16:1) [endoplasmic reticulum membrane] <-> phosphatidylcholine (1-18:1, 2-16:1) [cell envelope] | several | - | - | -
r_3881: phosphatidylcholine (1-16:0, 2-18:1) transport, ER membrane-cell envelope | phosphatidylcholine (1-16:0, 2-18:1) [endoplasmic reticulum membrane] <-> phosphatidylcholine (1-16:0, 2-18:1) [cell envelope] | several | - | - | -
r_3882: phosphatidylcholine (1-16:1, 2-18:1) transport, ER membrane-cell envelope | phosphatidylcholine (1-16:1, 2-18:1) [endoplasmic reticulum membrane] <-> phosphatidylcholine (1-16:1, 2-18:1) [cell envelope] | several | - | - | -
r_3883: phosphatidylcholine (1-18:0, 2-18:1) transport, ER membrane-cell envelope | phosphatidylcholine (1-18:0, 2-18:1) [endoplasmic reticulum membrane] <-> phosphatidylcholine (1-18:0, 2-18:1) [cell envelope] | several | - | - | -
r_3884: phosphatidylcholine (1-18:1, 2-18:1) transport, ER membrane-cell envelope | phosphatidylcholine (1-18:1, 2-18:1) [endoplasmic reticulum membrane] <-> phosphatidylcholine (1-18:1, 2-18:1) [cell envelope] | several | - | - | -
r_3899: phosphatidyl-L-serine (1-18:0, 2-18:1) transport, ER membrane-cell envelope | phosphatidyl-L-serine (1-18:0, 2-18:1) [endoplasmic reticulum membrane] <-> phosphatidyl-L-serine (1-18:0, 2-18:1) [cell envelope] | several | - | NEO1 | -
r_3901: lignoceric acid transport, cell envelope-ER membrane | lignoceric acid [cell envelope] <-> lignoceric acid [endoplasmic reticulum membrane] | several | - | - | -
r_3902: cerotic acid transport, cell envelope-ER membrane | cerotic acid [cell envelope] <-> cerotic acid [endoplasmic reticulum membrane] | several | - | - | -
r_3903: phosphatidate (1-16:0, 2-16:1) transport, cell envelope-ER membrane | phosphatidate (1-16:0, 2-16:1) [cell envelope] <-> phosphatidate (1-16:0, 2-16:1) [endoplasmic reticulum membrane] | several | - | - | -
r_3904: phosphatidate (1-16:1, 2-16:1) transport, cell envelope-ER membrane | phosphatidate (1-16:1, 2-16:1) [cell envelope] <-> phosphatidate (1-16:1, 2-16:1) [endoplasmic reticulum membrane] | several | - | - | -
r_3905: phosphatidate (1-18:0, 2-16:1) transport, cell envelope-ER membrane | phosphatidate (1-18:0, 2-16:1) [cell envelope] <-> phosphatidate (1-18:0, 2-16:1) [endoplasmic reticulum membrane] | several | - | - | -
r_3906: phosphatidate (1-18:1, 2-16:1) transport, cell envelope-ER membrane | phosphatidate (1-18:1, 2-16:1) [cell envelope] <-> phosphatidate (1-18:1, 2-16:1) [endoplasmic reticulum membrane] | several | - | - | -
r_3907: phosphatidate (1-16:0, 2-18:1) transport, cell envelope-ER membrane | phosphatidate (1-16:0, 2-18:1) [cell envelope] <-> phosphatidate (1-16:0, 2-18:1) [endoplasmic reticulum membrane] | several | - | - | -
r_3908: phosphatidate (1-16:1, 2-18:1) transport, cell envelope-ER membrane | phosphatidate (1-16:1, 2-18:1) [cell envelope] <-> phosphatidate (1-16:1, 2-18:1) [endoplasmic reticulum membrane] | several | - | - | -
r_3909: phosphatidate (1-18:0, 2-18:1) transport, cell envelope-ER membrane | phosphatidate (1-18:0, 2-18:1) [cell envelope] <-> phosphatidate (1-18:0, 2-18:1) [endoplasmic reticulum membrane] | several | - | - | -
r_3910: phosphatidate (1-18:1, 2-18:1) transport, cell envelope-ER membrane | phosphatidate (1-18:1, 2-18:1) [cell envelope] <-> phosphatidate (1-18:1, 2-18:1) [endoplasmic reticulum membrane] | several | - | - | -
r_3911: 1-phosphatidyl-1D-myo-inositol 4-phosphate (1-16:0, 2-16:1) transport, cell envelope-ER membrane | 1-phosphatidyl-1D-myo-inositol 4-phosphate (1-16:0, 2-16:1) [cell envelope] <-> 1-phosphatidyl-1D-myo-inositol 4-phosphate (1-16:0, 2-16:1) [endoplasmic reticulum membrane] | several | - | - | -
r_3912: 1-phosphatidyl-1D-myo-inositol 4-phosphate (1-16:1, 2-16:1) transport, cell envelope-ER membrane | 1-phosphatidyl-1D-myo-inositol 4-phosphate (1-16:1, 2-16:1) [cell envelope] <-> 1-phosphatidyl-1D-myo-inositol 4-phosphate (1-16:1, 2-16:1) [endoplasmic reticulum membrane] | several | - | - | -
r_3913: 1-phosphatidyl-1D-myo-inositol 4-phosphate (1-18:0, 2-16:1) transport, cell envelope-ER membrane | 1-phosphatidyl-1D-myo-inositol 4-phosphate (1-18:0, 2-16:1) [cell envelope] <-> 1-phosphatidyl-1D-myo-inositol 4-phosphate (1-18:0, 2-16:1) [endoplasmic reticulum membrane] | several | - | - | -
r_3914: 1-phosphatidyl-1D-myo-inositol 4-phosphate (1-18:1, 2-16:1) transport, cell envelope-ER membrane | 1-phosphatidyl-1D-myo-inositol 4-phosphate (1-18:1, 2-16:1) [cell envelope] <-> 1-phosphatidyl-1D-myo-inositol 4-phosphate (1-18:1, 2-16:1) [endoplasmic reticulum membrane] | several | - | - | -
r_3915: 1-phosphatidyl-1D-myo-inositol 4-phosphate (1-16:0, 2-18:1) transport, cell envelope-ER membrane | 1-phosphatidyl-1D-myo-inositol 4-phosphate (1-16:0, 2-18:1) [cell envelope] <-> 1-phosphatidyl-1D-myo-inositol 4-phosphate (1-16:0, 2-18:1) [endoplasmic reticulum membrane] | several | - | - | -
r_3916: 1-phosphatidyl-1D-myo-inositol 4-phosphate (1-16:1, 2-18:1) transport, cell envelope-ER membrane | 1-phosphatidyl-1D-myo-inositol 4-phosphate (1-16:1, 2-18:1) [cell envelope] <-> 1-phosphatidyl-1D-myo-inositol 4-phosphate (1-16:1, 2-18:1) [endoplasmic reticulum membrane] | several | - | - | -
r_3917: 1-phosphatidyl-1D-myo-inositol 4-phosphate (1-18:0, 2-18:1) transport, cell envelope-ER membrane | 1-phosphatidyl-1D-myo-inositol 4-phosphate (1-18:0, 2-18:1) [cell envelope] <-> 1-phosphatidyl-1D-myo-inositol 4-phosphate (1-18:0, 2-18:1) [endoplasmic reticulum membrane] | several | - | - | -
r_3918: 1-phosphatidyl-1D-myo-inositol 4-phosphate (1-18:1, 2-18:1) transport, cell envelope-ER membrane | 1-phosphatidyl-1D-myo-inositol 4-phosphate (1-18:1, 2-18:1) [cell envelope] <-> 1-phosphatidyl-1D-myo-inositol 4-phosphate (1-18:1, 2-18:1) [endoplasmic reticulum membrane] | several | - | - | -
r_3919: 1-phosphatidyl-1D-myo-inositol 4,5-bisphosphate (1-16:0, 2-16:1) transport, cell envelope-ER membrane | 1-phosphatidyl-1D-myo-inositol 4,5-bisphosphate (1-16:0, 2-16:1) [cell envelope] <-> 1-phosphatidyl-1D-myo-inositol 4,5-bisphosphate (1-16:0, 2-16:1) [endoplasmic reticulum membrane] | several | - | - | -
r_3920: 1-phosphatidyl-1D-myo-inositol 4,5-bisphosphate (1-16:1, 2-16:1) transport, cell envelope-ER membrane | 1-phosphatidyl-1D-myo-inositol 4,5-bisphosphate (1-16:1, 2-16:1) [cell envelope] <-> 1-phosphatidyl-1D-myo-inositol 4,5-bisphosphate (1-16:1, 2-16:1) [endoplasmic reticulum membrane] | several | - | - | -
r_3921: 1-phosphatidyl-1D-myo-inositol 4,5-bisphosphate (1-18:0, 2-16:1) transport, cell envelope-ER membrane | 1-phosphatidyl-1D-myo-inositol 4,5-bisphosphate (1-18:0, 2-16:1) [cell envelope] <-> 1-phosphatidyl-1D-myo-inositol 4,5-bisphosphate (1-18:0, 2-16:1) [endoplasmic reticulum membrane] | several | - | - | -
r_3922: 1-phosphatidyl-1D-myo-inositol 4,5-bisphosphate (1-18:1, 2-16:1) transport, cell envelope-ER membrane | 1-phosphatidyl-1D-myo-inositol 4,5-bisphosphate (1-18:1, 2-16:1) [cell envelope] <-> 1-phosphatidyl-1D-myo-inositol 4,5-bisphosphate (1-18:1, 2-16:1) [endoplasmic reticulum membrane] | several | - | - | -
r_3923: 1-phosphatidyl-1D-myo-inositol 4,5-bisphosphate (1-16:0, 2-18:1) transport, cell envelope-ER membrane | 1-phosphatidyl-1D-myo-inositol 4,5-bisphosphate (1-16:0, 2-18:1) [cell envelope] <-> 1-phosphatidyl-1D-myo-inositol 4,5-bisphosphate (1-16:0, 2-18:1) [endoplasmic reticulum membrane] | several | - | - | -
r_3924: 1-phosphatidyl-1D-myo-inositol 4,5-bisphosphate (1-16:1, 2-18:1) transport, cell envelope-ER membrane | 1-phosphatidyl-1D-myo-inositol 4,5-bisphosphate (1-16:1, 2-18:1) [cell envelope] <-> 1-phosphatidyl-1D-myo-inositol 4,5-bisphosphate (1-16:1, 2-18:1) [endoplasmic reticulum membrane] | several | - | - | -
r_3925: 1-phosphatidyl-1D-myo-inositol 4,5-bisphosphate (1-18:0, 2-18:1) transport, cell envelope-ER membrane | 1-phosphatidyl-1D-myo-inositol 4,5-bisphosphate (1-18:0, 2-18:1) [cell envelope] <-> 1-phosphatidyl-1D-myo-inositol 4,5-bisphosphate (1-18:0, 2-18:1) [endoplasmic reticulum membrane] | several | - | - | -
r_3926: 1-phosphatidyl-1D-myo-inositol 4,5-bisphosphate (1-18:1, 2-18:1) transport, cell envelope-ER membrane | 1-phosphatidyl-1D-myo-inositol 4,5-bisphosphate (1-18:1, 2-18:1) [cell envelope] <-> 1-phosphatidyl-1D-myo-inositol 4,5-bisphosphate (1-18:1, 2-18:1) [endoplasmic reticulum membrane] | several | - | - | -
r_3927: zymosteryl palmitoleate transport, ER membrane-cell envelope | zymosteryl palmitoleate [endoplasmic reticulum membrane] <-> zymosteryl palmitoleate [cell envelope] | several | - | - | -
r_3928: zymosteryl oleate transport, ER membrane-cell envelope | zymosteryl oleate [endoplasmic reticulum membrane] <-> zymosteryl oleate [cell envelope] | several | - | - | -